Cardiolipin Biosynthesis CL(12:0/a-15:0/i-16:0/18:2(9Z,11Z)) (PW193987)

Organism: Homo sapiens
Category: Metabolic

Summary
Cardiolipin (CL) is an important component of the inner mitochondrial membrane where it constitutes about 20% of the total lipid composition. It is essential for the optimal function of numerous enzymes that are involved in mitochondrial energy metabolism (Wikipedia). Cardiolipin biosynthesis occurs mainly in the mitochondria, but there also exists an alternative synthesis route for CDP-diacylglycerol that takes place in the endoplasmic reticulum. This second route may supplement this pathway. All membrane-localized enzymes are coloured dark green in the image. First, dihydroxyacetone phosphate (or glycerone phosphate) from glycolysis is used by the cytosolic enzyme glycerol-3-phosphate dehydrogenase [NAD(+)] to synthesize sn-glycerol 3-phosphate. Second, the mitochondrial outer membrane enzyme glycerol-3-phosphate acyltransferase esterifies an acyl-group to the sn-1 position of sn-glycerol 3-phosphate to form 1-acyl-sn-glycerol 3-phosphate (lysophosphatidic acid or LPA). Third, the enzyme 1-acyl-sn-glycerol-3-phosphate acyltransferase converts LPA into phosphatidic acid (PA or 1,2-diacyl-sn-glycerol 3-phosphate) by esterifying an acyl-group to the sn-2 position of the glycerol backbone. PA is then transferred to the inner mitochondrial membrane to continue cardiolipin synthesis. Fourth, magnesium-dependent phosphatidate cytidylyltransferase catalyzes the conversion of PA into CDP-diacylglycerol. Fifth, CDP-diacylglycerol--glycerol-3-phosphate 3-phosphatidyltransferase synthesizes phosphatidylglycerophosphate (PGP). Sixth, phosphatidylglycerophosphatase and protein-tyrosine phosphatase dephosphorylates PGP to form phosphatidylglycerol (PG). Last, cardiolipin synthase catalyzes the synthesis of cardiolipin by transferring a phosphatidyl group from a second CDP-diacylglycerol to PG. It requires a divalent metal cation cofactor.

Proteins
Glycerol-3-phosphate dehydrogenase [NAD(+)], cytoplasmic (GPD1, P21695); 1-Acyl-sn-glycerol-3-phosphate acyltransferase epsilon (AGPAT5, Q9NUQ2); Phosphatidate cytidylyltransferase 2 (CDS2, O95674); CDP-diacylglycerol--glycerol-3-phosphate 3-phosphatidyltransferase, mitochondrial (PGS1, Q32NB8); Phosphatidylglycerophosphatase and protein-tyrosine phosphatase 1 (PTPMT1, Q8WUK0); Cardiolipin synthase (CRLS1, Q9UJA2); Glycerol-3-phosphate acyltransferase

Genes in the diagram
GPAM

Metabolites
Anteisopentadecanoyl-CoA; CDP-DG(i-16:0/18:2(9Z,11Z)); Coenzyme A; Cytidine monophosphate; Cytidine triphosphate; Dihydroxyacetone phosphate; Glycerol 3-phosphate; Hydrogen Ion; Lauroyl-CoA; LysoPA(12:0/0:0); NAD; NADH; PG(16:0/16:0); Phosphate; Pyrophosphate; Water

Reactions among these elements
1. Dihydroxyacetone phosphate + NADH => Glycerol 3-phosphate + NAD; catalyst: Glycerol-3-phosphate dehydrogenase [NAD(+)], cytoplasmic (GPD1)
2. Lauroyl-CoA + Glycerol 3-phosphate => Coenzyme A + LysoPA(12:0/0:0); catalyst: Glycerol-3-phosphate acyltransferase (GPAM), glycerol-3-phosphate acyltransferase

References
PMID 16678169, PMID 21173190, PMID 22409430, PMID 18238778, PMID 16460752